One subsystem of Lactobacillus lindneri strain TMW 1.1993 (Tjmoutinho/Lactobacillus), a genome-scale metabolic model of Fructilactobacillus lindneri: 6 reactions and 4 genes.
The model file names no subsystems; reactions are grouped by the subsystem or pathway that their identifiers have in BiGG, VMH, KEGG or MetaCyc, so a group may be only a fragment of its pathway.

1. ethanolamine ammonia-lyase (acetaldehyde-forming), EC 4.3.1.7
   Aminoethanol => NH3 + Acetaldehyde  (cytosol)
   Genes: 53444_._22_._peg_._734

2. sn-Glycerol-3-phosphate:NADP+ 2-oxidoreductase, EC 1.1.1.94
   NADP + Glycerol-3-phosphate <=> NADPH + H+ + Glycerone-phosphate  (cytosol)
   Genes: 53444_._22_._peg_._1332 or 53444_._22_._peg_._1332

3. sn-Glycerol-3-phosphate:NAD+ 2-oxidoreductase, EC 1.1.1.8, 1.1.1.94
   NAD + Glycerol-3-phosphate <=> NADH + H+ + Glycerone-phosphate  (cytosol)
   Genes: 53444_._22_._peg_._1332 or 53444_._22_._peg_._1332

4. CTP:ethanolamine-phosphate cytidylyltransferase, EC 2.7.7.14
   CTP + Phosphoethanolamine <=> PPi + CDPethanolamine  (cytosol)
   Genes: 53444_._22_._peg_._1113

5. ATP:choline phosphotransferase, EC 2.7.1.32
   ATP + Choline <=> ADP + H+ + Phosphocholine  (cytosol)
   Genes: 53444_._22_._peg_._1041

6. CTP:sn-glycerol-3-phosphate cytidylyltransferase, EC 2.7.7.39
   CTP + Glycerol-3-phosphate => PPi + CDPglycerol  (cytosol)

Genes: 53444_._22_._peg_._734, 53444_._22_._peg_._1332, 53444_._22_._peg_._1113, 53444_._22_._peg_._1041

Subsystem: Glycerophospholipid metabolism